A KEGG organism pathway
Organism: Haemophilus influenzae KR494 (serotype f) (Prokaryotes > Bacteria > other Gammaproteobacteria > Haemophilus)
Genes are placed on KEGG's reference pathway by orthology. The organism may not use every step.

## Reaction sequence 1
(1) Pyruvate => (S)-2-Acetolactate. (S)-2-Acetolactate + CO2 <=> 2 Pyruvate (R00226, EC 2.2.1.6). Catalysed by acetolactate synthase I/II/III large subunit: ilvI (HifGL_001255); acetolactate synthase I/III small subunit: ilvH (HifGL_001254); acetolactate synthase II small subunit: HifGL_000158.
(2) (S)-2-Acetolactate <=> 3-Hydroxy-3-methyl-2-oxobutanoic acid (R05071, EC 1.1.1.86). Catalysed by ketol-acid reductoisomerase: ilvC (HifGL_000403).
(3) 3-Hydroxy-3-methyl-2-oxobutanoic acid => (R)-2,3-Dihydroxy-3-methylbutanoate. (R)-2,3-Dihydroxy-3-methylbutanoate + NADP+ <=> 3-Hydroxy-3-methyl-2-oxobutanoic acid + NADPH + H+ (R04440, EC 1.1.1.86). Catalysed by ketol-acid reductoisomerase: ilvC.
* Alternative to steps 2-3: (S)-2-Acetolactate => (R)-2,3-Dihydroxy-3-methylbutanoate. (R)-2,3-Dihydroxy-3-methylbutanoate + NADP+ <=> (S)-2-Acetolactate + NADPH + H+ (R04439, EC 1.1.1.86). Catalysed by ketol-acid reductoisomerase: ilvC.
(4) (R)-2,3-Dihydroxy-3-methylbutanoate => 3-Methyl-2-oxobutanoic acid. (R)-2,3-Dihydroxy-3-methylbutanoate <=> 3-Methyl-2-oxobutanoic acid + H2O (R04441, EC 4.2.1.9). Catalysed by dihydroxy-acid dehydratase: ilvD (HifGL_000157).
(5) 3-Methyl-2-oxobutanoic acid <=> L-Valine. L-Valine + 2-Oxoglutarate <=> 3-Methyl-2-oxobutanoic acid + L-Glutamate (R01214, EC 2.6.1.42). Catalysed by branched-chain amino acid aminotransferase: ilvE (HifGL_000895).
(6) New starting compound: 2-Oxobutanoate => (S)-2-Aceto-2-hydroxybutanoate. Pyruvate + 2-Oxobutanoate <=> (S)-2-Aceto-2-hydroxybutanoate + CO2 (R08648, EC 2.2.1.6). Catalysed by acetolactate synthase I/II/III large subunit: ilvI; acetolactate synthase I/III small subunit: ilvH; acetolactate synthase II small subunit: HifGL_000158.
(7) (S)-2-Aceto-2-hydroxybutanoate <=> (R)-3-Hydroxy-3-methyl-2-oxopentanoate (R05069, EC 1.1.1.86). Catalysed by ketol-acid reductoisomerase: ilvC.
(8) (R)-3-Hydroxy-3-methyl-2-oxopentanoate => (R)-2,3-Dihydroxy-3-methylpentanoate. (R)-2,3-Dihydroxy-3-methylpentanoate + NADP+ <=> (R)-3-Hydroxy-3-methyl-2-oxopentanoate + NADPH + H+ (R05068, EC 1.1.1.86). Catalysed by ketol-acid reductoisomerase: ilvC.
(9) (R)-2,3-Dihydroxy-3-methylpentanoate => (S)-3-Methyl-2-oxopentanoic acid. (R)-2,3-Dihydroxy-3-methylpentanoate <=> (S)-3-Methyl-2-oxopentanoic acid + H2O (R05070, EC 4.2.1.9). Catalysed by dihydroxy-acid dehydratase: ilvD.
(10) (S)-3-Methyl-2-oxopentanoic acid <=> L-Isoleucine. L-Isoleucine + 2-Oxoglutarate <=> (S)-3-Methyl-2-oxopentanoic acid + L-Glutamate (R02199, EC 2.6.1.42). Catalysed by branched-chain amino acid aminotransferase: ilvE.

## Reaction sequence 2
(1) 3-Methyl-2-oxobutanoic acid + Acetyl-CoA => alpha-Isopropylmalate. alpha-Isopropylmalate + CoA <=> Acetyl-CoA + 3-Methyl-2-oxobutanoic acid + H2O (R01213, EC 2.3.3.13). Catalysed by 2-isopropylmalate synthase: leuA (HifGL_000613).
(2) alpha-Isopropylmalate => (2R,3S)-3-Isopropylmalate. alpha-Isopropylmalate <=> 2-Isopropylmaleate + H2O (R03968, EC 4.2.1.33). Catalysed by 3-isopropylmalate/(R)-2-methylmalate dehydratase large subunit: leuC (HifGL_000615); 3-isopropylmalate/(R)-2-methylmalate dehydratase small subunit: leuD (HifGL_000616). Then: (2R,3S)-3-Isopropylmalate <=> 2-Isopropylmaleate + H2O (R04001, EC 4.2.1.33). Catalysed by 3-isopropylmalate/(R)-2-methylmalate dehydratase large subunit: leuC; 3-isopropylmalate/(R)-2-methylmalate dehydratase small subunit: leuD.
(3) (2R,3S)-3-Isopropylmalate => 4-Methyl-2-oxopentanoate. (2R,3S)-3-Isopropylmalate + NAD+ <=> (2S)-2-Isopropyl-3-oxosuccinate + NADH + H+ (R04426, EC 1.1.1.85). Catalysed by 3-isopropylmalate dehydrogenase: leuB (HifGL_000614). Then: 4-Methyl-2-oxopentanoate + CO2 <=> (2S)-2-Isopropyl-3-oxosuccinate (R01652). Non-enzymatic.

## Reaction sequence 3 (genes listed for only part of it)
(1) L-Aspartate => 4-Phospho-L-aspartate. ATP + L-Aspartate <=> ADP + 4-Phospho-L-aspartate (R00480, EC 2.7.2.4). Catalysed by aspartate kinase: lysC (HifGL_001303).
(2) 4-Phospho-L-aspartate => L-Aspartate 4-semialdehyde. L-Aspartate 4-semialdehyde + Orthophosphate + NADP+ <=> 4-Phospho-L-aspartate + NADPH + H+ (R02291, EC 1.2.1.11). Catalysed by aspartate-semialdehyde dehydrogenase: asd (HifGL_000272).
(3) L-Aspartate 4-semialdehyde => L-2,4-Diaminobutanoate. L-Glutamate + L-Aspartate 4-semialdehyde <=> 2-Oxoglutarate + L-2,4-Diaminobutanoate (R06977, EC 2.6.1.76). Catalysed by diaminobutyrate-2-oxoglutarate transaminase: dat (HifGL_000575).
(4) L-2,4-Diaminobutanoate => N(gamma)-Acetyldiaminobutyrate. Reaction R06978. No gene is listed for this step.
(5) N(gamma)-Acetyldiaminobutyrate => Ectoine. Reaction R06979. No gene is listed for this step.

## Reaction sequence 4 (genes listed for only part of it)
(1) Pyruvate => (R)-2-Methylmalate. Reaction R07399. No gene is listed for this step.
(2) (R)-2-Methylmalate => 2-Methylmaleate. (R)-2-Methylmalate <=> 2-Methylmaleate + H2O (R03896, EC 4.2.1.35). Catalysed by 3-isopropylmalate/(R)-2-methylmalate dehydratase large subunit: leuC; 3-isopropylmalate/(R)-2-methylmalate dehydratase small subunit: leuD.
(3) 2-Methylmaleate => D-erythro-3-Methylmalate. 2-Methylmaleate + H2O <=> D-erythro-3-Methylmalate (R03898, EC 4.2.1.35). Catalysed by 3-isopropylmalate/(R)-2-methylmalate dehydratase large subunit: leuC; 3-isopropylmalate/(R)-2-methylmalate dehydratase small subunit: leuD.
(4) D-erythro-3-Methylmalate => 2-Oxobutanoate. 2-Oxobutanoate + CO2 + NADH + H+ <=> D-erythro-3-Methylmalate + NAD+ (R00994, EC 1.1.1.85). Catalysed by 3-isopropylmalate dehydrogenase: leuB.

## Further reactions
* 2-Oxoglutarate <=> L-Glutamate. L-Alanine + 2-Oxoglutarate <=> Pyruvate + L-Glutamate (R00258, EC 2.6.1.2). Catalysed by alanine-synthesizing transaminase: alaT (HifGL_001786).
* Links 2-Oxoglutarate + L-Phenylalanine and L-Glutamate + Phenylpyruvate. L-Phenylalanine + 2-Oxoglutarate <=> Phenylpyruvate + L-Glutamate (R00694, EC 2.6.1.1). Catalysed by aspartate aminotransferase: aspC (HifGL_001288).
* Links 2-Oxoglutarate + L-Tyrosine and L-Glutamate + 3-(4-Hydroxyphenyl)pyruvate. L-Tyrosine + 2-Oxoglutarate <=> 3-(4-Hydroxyphenyl)pyruvate + L-Glutamate (R00734, EC 2.6.1.1). Catalysed by aspartate aminotransferase: aspC.
* 2-Oxoglutarate => Succinyl-CoA. 2-Oxoglutarate + CoA + NAD+ <=> Succinyl-CoA + CO2 + NADH + H+ (R08549, EC 1.2.1.105). Catalysed by 2-oxoglutarate dehydrogenase E1 component: sucA (HifGL_001327); dihydrolipoyl dehydrogenase: lpdA (HifGL_000936); 2-oxoglutarate dehydrogenase E2 component (dihydrolipoamide succinyltransferase): sucB (HifGL_001326).
* 2-Oxoadipate => Glutaryl-CoA. 2-Oxoadipate + CoA + NAD+ <=> Glutaryl-CoA + CO2 + NADH + H+ (R01933, EC 1.2.1.-). Catalysed by dihydrolipoyl dehydrogenase: lpdA; 2-oxoglutarate dehydrogenase E2 component (dihydrolipoamide succinyltransferase): sucB.
* Pyruvate => Acetyl-CoA. Pyruvate + CoA + NAD+ <=> Acetyl-CoA + CO2 + NADH + H+ (R00209, EC 1.2.1.104). Catalysed by pyruvate dehydrogenase E1 component: aceE (HifGL_000938); dihydrolipoyl dehydrogenase: lpdA; pyruvate dehydrogenase E2 component (dihydrolipoyllysine-residue acetyltransferase): aceF (HifGL_000937).
* 3-Methyl-2-oxobutanoic acid => 2-Methylpropanoyl-CoA. 3-Methyl-2-oxobutanoic acid + CoA + NAD+ <=> 2-Methylpropanoyl-CoA + CO2 + NADH + H+ (R01210, EC 1.2.1.25). Catalysed by dihydrolipoyl dehydrogenase: lpdA.
* 2-Oxobutanoate <=> (S)-2-Aminobutanoate. (S)-2-Aminobutanoate + 2-Oxoglutarate <=> 2-Oxobutanoate + L-Glutamate (R10991, EC 2.6.1.42). Catalysed by branched-chain amino acid aminotransferase: ilvE.
* (S)-3-Methyl-2-oxopentanoic acid => (S)-2-Methylbutanoyl-CoA. (S)-3-Methyl-2-oxopentanoic acid + CoA + NAD+ <=> (S)-2-Methylbutanoyl-CoA + CO2 + NADH + H+ (R03171, EC 1.2.1.25). Catalysed by dihydrolipoyl dehydrogenase: lpdA.
* Oxaloacetate <=> L-Aspartate. L-Aspartate + 2-Oxoglutarate <=> Oxaloacetate + L-Glutamate (R00355, EC 2.6.1.1). Catalysed by aspartate aminotransferase: aspC.
* alpha-Isopropylmalate => (2R,3S)-3-Isopropylmalate. (2R,3S)-3-Isopropylmalate <=> alpha-Isopropylmalate (R10170, EC 4.2.1.33). Catalysed by 3-isopropylmalate/(R)-2-methylmalate dehydratase large subunit: leuC; 3-isopropylmalate/(R)-2-methylmalate dehydratase small subunit: leuD.
* (2R,3S)-3-Isopropylmalate => 4-Methyl-2-oxopentanoate. (2R,3S)-3-Isopropylmalate + NAD+ <=> 4-Methyl-2-oxopentanoate + CO2 + NADH + H+ (R10052, EC 1.1.1.85). Catalysed by 3-isopropylmalate dehydrogenase: leuB.
* 4-Methyl-2-oxopentanoate <=> L-Leucine. L-Leucine + 2-Oxoglutarate <=> 4-Methyl-2-oxopentanoate + L-Glutamate (R01090, EC 2.6.1.42). Catalysed by branched-chain amino acid aminotransferase: ilvE.
* 4-Methyl-2-oxopentanoate => 3-Methylbutanoyl-CoA. 4-Methyl-2-oxopentanoate + CoA + NAD+ <=> 3-Methylbutanoyl-CoA + CO2 + NADH + H+ (R01651, EC 1.2.1.25). Catalysed by dihydrolipoyl dehydrogenase: lpdA.
* 2-(2'-Methylthio)ethylmalic acid <=> 3-(2'-Methylthio)ethylmalic acid (R08620, EC 4.2.1.170). Catalysed by 3-isopropylmalate/(R)-2-methylmalate dehydratase large subunit: leuC.
* Links 2-Oxo-5-methylthiopentanoic acid and Homomethionine. 2-Oxo-5-methylthiopentanoic acid + L-Amino acid <=> Homomethionine + 2-Oxo acid (R08622, EC 2.6.1.-). Catalysed by branched-chain amino acid aminotransferase: ilvE.
* 2-(3'-Methylthio)propylmalic acid <=> 3-(3'-Methylthio)propylmalic acid (R08624, EC 4.2.1.170). Catalysed by 3-isopropylmalate/(R)-2-methylmalate dehydratase large subunit: leuC.
* Links 2-Oxo-6-methylthiohexanoic acid and Dihomomethionine. 2-Oxo-6-methylthiohexanoic acid + L-Amino acid <=> Dihomomethionine + 2-Oxo acid (R08626, EC 2.6.1.-). Catalysed by branched-chain amino acid aminotransferase: ilvE.
* 2-(4'-Methylthio)butylmalic acid <=> 3-(4'-Methylthio)butylmalic acid (R08628, EC 4.2.1.170). Catalysed by 3-isopropylmalate/(R)-2-methylmalate dehydratase large subunit: leuC.
* 2-(5'-Methylthio)pentylmalic acid <=> 3-(5'-Methylthio)pentylmalic acid (R08634, EC 4.2.1.170). Catalysed by 3-isopropylmalate/(R)-2-methylmalate dehydratase large subunit: leuC.
* 2-(6'-Methylthio)hexylmalic acid <=> 3-(6'-Methylthio)hexylmalic acid (R08641, EC 4.2.1.170). Catalysed by 3-isopropylmalate/(R)-2-methylmalate dehydratase large subunit: leuC.
* 2-(7'-Methylthio)heptylmalic acid <=> 3-(7'-Methylthio)heptylmalic acid (R08645, EC 4.2.1.170). Catalysed by 3-isopropylmalate/(R)-2-methylmalate dehydratase large subunit: leuC.

Name of this pathway: 2-Oxocarboxylic acid metabolism - Haemophilus influenzae KR494 (serotype f)
KEGG pathway hik01210
Class: Pathway map

2-Oxocarboxylic acids, also called 2-oxo acids and alpha-keto acids, are the most elementary set of metabolites that includes pyruvate (2-oxopropanoate), 2-oxobutanoate, oxaloacetate (2-oxosuccinate) and 2-oxoglutarate. This diagram illustrates the architecture of chain extension and modification reaction modules for 2-oxocarboxylic acids. The chain extension module RM001 is a tricarboxylic pathway where acetyl-CoA derived carbon is used to extend the chain length by one. The chain modification modules RM002 (including RM032) and RM033, together with a reductive amination step (RC00006 or RC00036), generate basic and branched-chain amino acids, respectively. The modification module RM030 is used in the biosynthesis of glucosinolates, a class of plant secondary metabolites, for conversion to oxime followed by addition of thio-glucose moiety. Furthermore, the chain extension from 2-oxoadipate to 2-oxosuberate is followed by coenzyme B biosynthesis in methonogenic archaea.

## Modules complete in this genome
* Valine/isoleucine biosynthesis, pyruvate => valine / 2-oxobutanoate => isoleucine (M00019)
* Citrate cycle, second carbon oxidation, 2-oxoglutarate => oxaloacetate (M00011)
* Leucine biosynthesis, 2-oxoisovalerate => 2-oxoisocaproate (M00432)
* Pyruvate oxidation, pyruvate => acetyl-CoA (M00307)

## Related pathways
* Citrate cycle (TCA cycle); Arginine biosynthesis; Alanine, aspartate and glutamate metabolism; Glycine, serine and threonine metabolism; Cysteine and methionine metabolism; Valine, leucine and isoleucine biosynthesis; Lysine biosynthesis; Lysine degradation; Pyruvate metabolism; Propanoate metabolism; Methane metabolism
